One subsystem of Path2Models BMID000000141371, a genome-scale metabolic model of Nitrosococcus watsoni (strain C-113): 25 reactions and 8 genes.
The model assigns no subsystems; reactions are grouped by the KEGG pathway of their KEGG reaction, so a group may be only a fragment of its pathway. Arrows are two-way because the pipeline did not curate directions.

reaction | equation | compartment | EC | gene rule | PMID
butanoyl-CoA:acetyl-CoA C-butanoyltransferase | CoA + 3-oxohexanoyl-CoA <-> acetyl-CoA(4-) + butanoyl-CoA | intracellular | 2.3.1.155, 2.3.1.16, 2.3.1.9 | Nwat_2283 or Nwat_1382 | -
Hexanoyl-CoA:acetyl-CoA C-acyltransferase | CoA + 3-oxooctanoyl-CoA <-> acetyl-CoA(4-) + hexanoyl-CoA | intracellular | 2.3.1.155, 2.3.1.16, 2.3.1.9 | Nwat_1382 | -
Octanoyl-CoA:acetyl-CoA C-acyltransferase | CoA + 3-oxodecanoyl-CoA <-> acetyl-CoA(4-) + octanoyl-CoA(4-) | intracellular | 2.3.1.155, 2.3.1.16, 2.3.1.9 | Nwat_1382 | -
Decanoyl-CoA:acetyl-CoA C-acyltransferase | CoA + 3-oxolauroyl-CoA <-> acetyl-CoA(4-) + decanoyl-CoA | intracellular | 2.3.1.155, 2.3.1.16, 2.3.1.9 | Nwat_1382 | -
Lauroyl-CoA:acetyl-CoA C-acyltransferase | CoA + 3-oxotetradecanoyl-CoA <-> acetyl-CoA(4-) + lauroyl-CoA(4-) | intracellular | 2.3.1.155, 2.3.1.16, 2.3.1.9 | Nwat_1382 | -
myristoyl-CoA:acetylCoA C-myristoyltransferase | CoA + 3-oxopalmitoyl-CoA(4-) <-> acetyl-CoA(4-) + myristoyl-CoA(4-) | intracellular | 2.3.1.155, 2.3.1.16, 2.3.1.9 | Nwat_1382 | -
trans-Tetradec-2-enoyl-CoA reductase | H(+) + NADPH + trans-tetradec-2-enoyl-CoA <-> myristoyl-CoA(4-) + NADP(+) | intracellular | 1.3.1.38, 1.3.1.8 | Nwat_1381 | -
hexadecanoyl-CoA:NADP+ trans-2-oxidoreductase | H(+) + (E)-hexadec-2-enoyl-CoA + NADPH <-> NADP(+) + palmitoyl-CoA | intracellular | 1.3.1.38, 1.3.1.8 | Nwat_1381 | -
trans-Dodec-2-enoyl-CoA reductase | H(+) + NADPH + trans-dodec-2-enoyl-CoA(4-) <-> lauroyl-CoA(4-) + NADP(+) | intracellular | 1.3.1.38, 1.3.1.8 | Nwat_1381 | -
trans-Dec-2-enoyl-CoA reductase | H(+) + trans-dec-2-enoyl-CoA + NADPH <-> decanoyl-CoA + NADP(+) | intracellular | 1.3.1.38, 1.3.1.8 | Nwat_1381 | -
trans-Oct-2-enoyl-CoA reductase | H(+) + NADPH + trans-oct-2-enoyl-CoA <-> octanoyl-CoA(4-) + NADP(+) | intracellular | 1.3.1.38, 1.3.1.8 | Nwat_1381 | -
trans-Hex-2-enoyl-CoA reductase | H(+) + NADPH + trans-hex-2-enoyl-CoA <-> NADP(+) + hexanoyl-CoA | intracellular | 1.3.1.38, 1.3.1.8 | Nwat_1381 | -
Palmitoyl-CoA hydrolase | H2O + palmitoyl-CoA <-> H(+) + palmitate + CoA | intracellular | 3.1.2.2, 3.1.2.22 | Nwat_2286 or Nwat_2672 or Nwat_2285 | -
(S)-hydroxyhexanoyl-CoA:NAD+ oxidoreductase | H(+) + NADH(2-) + 3-oxohexanoyl-CoA <-> (S)-3-hydroxyhexanoyl-CoA + NAD(+) | intracellular | 1.1.1.211, 1.1.1.35 | Nwat_1383 or Nwat_2284 | -
(S)-Hydroxyhexanoyl-CoA hydro-lyase | H2O + trans-hex-2-enoyl-CoA <-> (S)-3-hydroxyhexanoyl-CoA | intracellular | 4.2.1.-, 4.2.1.17, 4.2.1.74 | Nwat_1383 or Nwat_2284 | -
(S)-hydroxyoctanoyl-CoA:NAD+ oxidoreductase | H(+) + NADH(2-) + 3-oxooctanoyl-CoA <-> (S)-3-hydroxyoctanoyl-CoA + NAD(+) | intracellular | 1.1.1.211, 1.1.1.35 | Nwat_1383 or Nwat_2284 | -
(S)-Hydroxyoctanoyl-CoA hydro-lyase | H2O + trans-oct-2-enoyl-CoA <-> (S)-3-hydroxyoctanoyl-CoA | intracellular | 4.2.1.17, 4.2.1.74 | Nwat_1383 or Nwat_2284 | -
(S)-hydroxydecanoyl-CoA:NAD+ oxidoreductase | H(+) + NADH(2-) + 3-oxodecanoyl-CoA <-> (S)-3-hydroxydecanoyl-CoA + NAD(+) | intracellular | 1.1.1.211, 1.1.1.35 | Nwat_1383 or Nwat_2284 | -
(S)-Hydroxydecanoyl-CoA hydro-lyase | H2O + trans-dec-2-enoyl-CoA <-> (S)-3-hydroxydecanoyl-CoA | intracellular | 4.2.1.17, 4.2.1.74 | Nwat_1383 or Nwat_2284 | -
(S)-3-hydroxydodecanoyl-CoA:NAD+ oxidoreductase | H(+) + NADH(2-) + 3-oxolauroyl-CoA <-> (S)-3-hydroxylauroyl-CoA + NAD(+) | intracellular | 1.1.1.211, 1.1.1.35 | Nwat_1383 or Nwat_2284 | -
(S)-3-Hydroxydodecanoyl-CoA hydro-lyase | H2O + trans-dodec-2-enoyl-CoA(4-) <-> (S)-3-hydroxylauroyl-CoA | intracellular | 4.2.1.17, 4.2.1.74 | Nwat_1383 or Nwat_2284 | -
(S)-3-Hydroxytetradecanoyl-CoA:NAD+ oxidoreductase | H(+) + NADH(2-) + 3-oxotetradecanoyl-CoA <-> (S)-3-hydroxytetradecanoyl-CoA + NAD(+) | intracellular | 1.1.1.211, 1.1.1.35 | Nwat_1383 or Nwat_2284 | -
(S)-3-Hydroxytetradecanoyl-CoA hydro-lyase | H2O + trans-tetradec-2-enoyl-CoA <-> (S)-3-hydroxytetradecanoyl-CoA | intracellular | 4.2.1.17, 4.2.1.74 | Nwat_1383 or Nwat_2284 | -
(S)-3-Hydroxyhexadecanoyl-CoA:NAD+ oxidoreductase | H(+) + NADH(2-) + 3-oxopalmitoyl-CoA(4-) <-> NAD(+) + (S)-3-hydroxypalmitoyl-CoA | intracellular | 1.1.1.211, 1.1.1.35 | Nwat_1383 or Nwat_2284 | -
(S)-3-Hydroxyhexadecanoyl-CoA hydro-lyase | H2O + (E)-hexadec-2-enoyl-CoA <-> (S)-3-hydroxypalmitoyl-CoA | intracellular | 4.2.1.17, 4.2.1.74 | Nwat_1383 or Nwat_2284 | -

Subsystem: Fatty acid elongation